One subsystem of AGORA2 Acinetobacter radioresistens SK82, a genome-scale metabolic model of Acinetobacter radioresistens SK82, version 2.01: 129 reactions and 49 genes (part 2 of 2).

- 10-methyl-trans-dodec-2-enoyl-ACP + proton + Nicotinamide adenine dinucleotide - reduced -> 10-methyl-dodecanoyl-ACP + Nicotinamide adenine dinucleotide in the cytosol. 10-methyl-trans-dodec-2-enoyl-ACPNAD+ oxidoreductase (A-specific) (EC 1.3.1.9), encoded by ACIRA0001_RS14090.
- 4-methyl-pentanoyl-ACP + proton + Malonyl-[acyl-carrier protein] -> 6-methyl-3-oxo-heptanoyl-ACP + acyl carrier protein + Carbon dioxide in the cytosol. 4-methyl-pentanoyl-ACPmalonyl-[acyl-carrier-protein] C-acyltransferase (decarboxylating) (EC 2.3.1.41), encoded by unknown gene and ACIRA0001_RS00950.
- 6-methyl-3-oxo-heptanoyl-ACP + proton + Nicotinamide adenine dinucleotide phosphate - reduced <-> 6-methyl-3-hydroxy-heptanoyl-ACP + Nicotinamide adenine dinucleotide phosphate in the cytosol. 6-methyl-3-oxo-heptanoyl-ACPNADP+ oxidoreductase (EC 1.1.1.100), encoded by ACIRA0001_RS06260 or ACIRA0001_RS13735 or ACIRA0001_RS03780 or ACIRA0001_RS05595 or ACIRA0001_RS02650 or ACIRA0001_RS09345 or ACIRA0001_RS10945 or ACIRA0001_RS05475 or ACIRA0001_RS02815 or ACIRA0001_RS04640 or ACIRA0001_RS10675 or ACIRA0001_RS02065.
- Butyryl-ACP (n-C4:0ACP) + proton + Malonyl-[acyl-carrier protein] -> 3-Oxohexanoyl-[acyl-carrier protein] + acyl carrier protein + Carbon dioxide in the cytosol. 3-oxoacyl-[acyl-carrier-protein] synthase (n-C6:0) (EC 2.3.1.41), encoded by (unknown gene and ACIRA0001_RS00950) or ACIRA0001_RS02785.
- 3-Oxohexanoyl-[acyl-carrier protein] + proton + Nicotinamide adenine dinucleotide phosphate - reduced <-> (R)-3-Hydroxyhexanoyl-[acyl-carrier protein] + Nicotinamide adenine dinucleotide phosphate in the cytosol. 3-oxoacyl-[acyl-carrier-protein] reductase (n-C6:0) (EC 1.1.1.100), encoded by ACIRA0001_RS02815 or ACIRA0001_RS04640 or ACIRA0001_RS02065 or ACIRA0001_RS10675 or ACIRA0001_RS03780 or ACIRA0001_RS13735 or ACIRA0001_RS06260 or ACIRA0001_RS10945 or ACIRA0001_RS09345 or ACIRA0001_RS05475 or ACIRA0001_RS02650 or ACIRA0001_RS05595.
- 6-methyl-heptanoyl-ACP + proton + Malonyl-[acyl-carrier protein] -> 8-methyl-3-oxo-nonanoyl-ACP + acyl carrier protein + Carbon dioxide in the cytosol. 6-methyl-heptanoyl-ACPmalonyl-[acyl-carrier-protein] C-acyltransferase (decarboxylating) (EC 2.3.1.41), encoded by ACIRA0001_RS00950 and unknown gene.
- 8-methyl-3-oxo-nonanoyl-ACP + proton + Nicotinamide adenine dinucleotide phosphate - reduced <-> 8-methyl-3-hydroxy-nonanoyl-ACP + Nicotinamide adenine dinucleotide phosphate in the cytosol. 8-methyl-3-oxo-nonanoyl-ACPNADP+ oxidoreductase (EC 1.1.1.100), encoded by ACIRA0001_RS03780 or ACIRA0001_RS13735 or ACIRA0001_RS06260 or ACIRA0001_RS10945 or ACIRA0001_RS09345 or ACIRA0001_RS05475 or ACIRA0001_RS02650 or ACIRA0001_RS05595 or ACIRA0001_RS02815 or ACIRA0001_RS04640 or ACIRA0001_RS02065 or ACIRA0001_RS10675.
- proton + Hexanoyl-ACP (n-C6:0ACP) + Malonyl-[acyl-carrier protein] -> 3-Oxooctanoyl-[acyl-carrier protein] + acyl carrier protein + Carbon dioxide in the cytosol. 3-oxoacyl-[acyl-carrier-protein] synthase (n-C8:0) (EC 2.3.1.41), encoded by (unknown gene and ACIRA0001_RS00950) or ACIRA0001_RS02785.
- 3-Oxooctanoyl-[acyl-carrier protein] + proton + Nicotinamide adenine dinucleotide phosphate - reduced <-> (R)-3-Hydroxyoctanoyl-[acyl-carrier protein] + Nicotinamide adenine dinucleotide phosphate in the cytosol. 3-oxoacyl-[acyl-carrier-protein] reductase (n-C8:0) (EC 1.1.1.100), encoded by ACIRA0001_RS04640 or ACIRA0001_RS02815 or ACIRA0001_RS02065 or ACIRA0001_RS10675 or ACIRA0001_RS03780 or ACIRA0001_RS13735 or ACIRA0001_RS06260 or ACIRA0001_RS09345 or ACIRA0001_RS05475 or ACIRA0001_RS10945 or ACIRA0001_RS02650 or ACIRA0001_RS05595.
- 8-methyl-nonanoyl-ACP + proton + Malonyl-[acyl-carrier protein] -> 10-methyl-3-oxo-undecanoyl-ACP + acyl carrier protein + Carbon dioxide in the cytosol. 8-methyl-nonanoyl-ACPmalonyl-[acyl-carrier-protein] C-acyltransferase (decarboxylating) (EC 2.3.1.41), encoded by ACIRA0001_RS00950 and unknown gene.
- 10-methyl-3-oxo-undecanoyl-ACP + proton + Nicotinamide adenine dinucleotide phosphate - reduced <-> 10-methyl-3-hydroxy-undecanoyl-ACP + Nicotinamide adenine dinucleotide phosphate in the cytosol. 10-methyl-3-oxo-undecanoyl-ACPNADP+ oxidoreductase (EC 1.1.1.100), encoded by ACIRA0001_RS03780 or ACIRA0001_RS06260 or ACIRA0001_RS13735 or ACIRA0001_RS02650 or ACIRA0001_RS10945 or ACIRA0001_RS09345 or ACIRA0001_RS05475 or ACIRA0001_RS05595 or ACIRA0001_RS02815 or ACIRA0001_RS04640 or ACIRA0001_RS10675 or ACIRA0001_RS02065.
- Acetyl-ACP + proton + Malonyl-[acyl-carrier protein] -> acyl carrier protein + Acetoacetyl-ACP + Carbon dioxide in the cytosol. beta-ketoacyl-ACP synthase (EC 2.3.1.41), encoded by (ACIRA0001_RS00950 and unknown gene) or ACIRA0001_RS02785.
- Acetoacetyl-ACP + proton + Nicotinamide adenine dinucleotide phosphate - reduced <-> (3R)-3-Hydroxyacyl-[acyl-carrier protein] + Nicotinamide adenine dinucleotide phosphate in the cytosol. 3-oxoacyl-[acyl-carrier-protein] reductase (n-C4:0) (EC 1.1.1.100), encoded by ACIRA0001_RS04640 or ACIRA0001_RS02815 or ACIRA0001_RS02065 or ACIRA0001_RS10675 or ACIRA0001_RS13735 or ACIRA0001_RS06260 or ACIRA0001_RS03780 or ACIRA0001_RS05595 or ACIRA0001_RS10945 or ACIRA0001_RS09345 or ACIRA0001_RS05475 or ACIRA0001_RS02650.
- 10-methyl-trans-undec-2-enoyl-ACP + proton + Nicotinamide adenine dinucleotide - reduced -> 10-methyl-undecanoyl-ACP + Nicotinamide adenine dinucleotide in the cytosol. 10-methyl-trans-undec-2-enoyl-ACPNAD+ oxidoreductase (A-specific) (EC 1.3.1.9), encoded by ACIRA0001_RS14090.
- proton + Nicotinamide adenine dinucleotide - reduced + trans-Dodec-2-enoyl-[acyl-carrier protein] -> Dodecanoyl-ACP (n-C12:0ACP) + Nicotinamide adenine dinucleotide in the cytosol. enoyl-[acyl-carrier-protein] reductase (NADH) (n-C12:0) (EC 1.3.1.9), encoded by ACIRA0001_RS14090.
- 12-methyl-trans-tridec-2-enoyl-ACP + proton + Nicotinamide adenine dinucleotide - reduced -> 12-methyl-tridecanoyl-ACP + Nicotinamide adenine dinucleotide in the cytosol. 12-methyl-trans-tridec-2-enoyl-ACPNAD+ oxidoreductase (A-specific) (EC 1.3.1.9), encoded by ACIRA0001_RS14090.
- proton + Nicotinamide adenine dinucleotide - reduced + trans-Tetradec-2-enoyl-[acyl-carrier protein] -> Myristoyl-ACP (n-C14:0ACP) + Nicotinamide adenine dinucleotide in the cytosol. enoyl-[acyl-carrier-protein] reductase (NADH) (n-C14:0) (EC 1.3.1.9), encoded by ACIRA0001_RS14090.
- 14-methyl-trans-pentadec-2-enoyl-ACP + proton + Nicotinamide adenine dinucleotide - reduced -> 14-methyl-pentadecanoyl-ACP + Nicotinamide adenine dinucleotide in the cytosol. 14-methyl-trans-pentadec-2-enoyl-ACPNAD+ oxidoreductase (A-specific) (EC 1.3.1.9), encoded by ACIRA0001_RS14090.
- proton + Nicotinamide adenine dinucleotide - reduced + trans-Hexadec-2-enoyl-[acyl-carrier protein] -> Nicotinamide adenine dinucleotide + Palmitoyl-ACP (n-C16:0ACP) in the cytosol. enoyl-[acyl-carrier-protein] reductase (NADH) (n-C16:0) (EC 1.3.1.9), encoded by ACIRA0001_RS14090.
- proton + Nicotinamide adenine dinucleotide - reduced + trans-octadec-2-enoyl-[acyl-carrier protein] -> Nicotinamide adenine dinucleotide + Octadecanoyl-ACP (n-C18:0ACP) in the cytosol. enoyl-[acyl-carrier-protein] reductase (NADH) (n-C18:0) (EC 1.3.1.9), encoded by ACIRA0001_RS14090.
- But-2-enoyl-[acyl-carrier protein] + proton + Nicotinamide adenine dinucleotide - reduced -> Butyryl-ACP (n-C4:0ACP) + Nicotinamide adenine dinucleotide in the cytosol. enoyl-[acyl-carrier-protein] reductase (NADH) (n-C4:0) (EC 1.3.1.9), encoded by ACIRA0001_RS14090.
- 4-methyl-trans-pent-2-enoyl-ACP + proton + Nicotinamide adenine dinucleotide - reduced -> 4-methyl-pentanoyl-ACP + Nicotinamide adenine dinucleotide in the cytosol. 4-methyl-trans-pent-2-enoyl-ACPNAD+ oxidoreductase (A-specific) (EC 1.3.1.9), encoded by ACIRA0001_RS14090.
- proton + Nicotinamide adenine dinucleotide - reduced + trans-Hex-2-enoyl-[acyl-carrier protein] -> Hexanoyl-ACP (n-C6:0ACP) + Nicotinamide adenine dinucleotide in the cytosol. enoyl-[acyl-carrier-protein] reductase (NADH) (n-C6:0) (EC 1.3.1.9), encoded by ACIRA0001_RS14090.
- 6-methyl-trans-hept-2-enoyl-ACP + proton + Nicotinamide adenine dinucleotide - reduced -> 6-methyl-heptanoyl-ACP + Nicotinamide adenine dinucleotide in the cytosol. 6-methyl-trans-hept-2-enoyl-ACPNAD+ oxidoreductase (A-specific) (EC 1.3.1.9), encoded by ACIRA0001_RS14090.
- proton + Nicotinamide adenine dinucleotide - reduced + trans-Oct-2-enoyl-[acyl-carrier protein] -> Nicotinamide adenine dinucleotide + Octanoyl-ACP (n-C8:0ACP) in the cytosol. enoyl-[acyl-carrier-protein] reductase (NADH) (n-C8:0) (EC 1.3.1.9), encoded by ACIRA0001_RS14090.
- 8-methyl-trans-non-2-enoyl-ACP + proton + Nicotinamide adenine dinucleotide - reduced -> 8-methyl-nonanoyl-ACP + Nicotinamide adenine dinucleotide in the cytosol. 8-methyl-trans-non-2-enoyl-ACPNAD+ oxidoreductase (A-specific) (EC 1.3.1.9), encoded by ACIRA0001_RS14090.
- 2-Methylprop-2-enoyl-CoA + Water -> (S)-3-Hydroxyisobutyryl-CoA in the cytosol. 3-hydroxyacyl-CoA dehydratase (3-hydroxyisobutyryl-CoA) (EC 4.2.1.17), encoded by ACIRA0001_RS03210 or (ACIRA0001_RS15760 or WP_005017565.1 or ACIRA0001_RS05215 or ACIRA0001_RS13440 or WP_005014338.1 or ACIRA0001_RS13765 or WP_005014270.1 or DOM24_RS02415 or WP_005016022.1).
- 2-methylcrotonoyl-CoA(4-) + Water <-> (2S,3S)-3-hydroxy-2-methylbutanoyl-CoA(4-) in the cytosol. 2-Methylprop-2-enoyl-CoA (2-Methylbut-2-enoyl-CoA) (EC 4.2.1.17), encoded by (WP_005016022.1 or WP_005014338.1 or ACIRA0001_RS13440 or WP_005014270.1 or DOM24_RS02415 or ACIRA0001_RS13765 or ACIRA0001_RS05215 or WP_005017565.1 or ACIRA0001_RS15760) or ACIRA0001_RS07780.
- (2S,3S)-3-hydroxy-2-methylbutanoyl-CoA(4-) + Nicotinamide adenine dinucleotide <-> 2-methylacetoacetyl-CoA(4-) + proton + Nicotinamide adenine dinucleotide - reduced in the cytosol. 3-hydroxyacyl-CoA dehydrogenase (2-Methylacetoacetyl-CoA) (EC 1.1.1.35), encoded by (ACIRA0001_RS07780 and (ACIRA0001_RS13040 or WP_005024829.1 or ACIRA0001_RS07780 or WP_005017563.1 or ACIRA0001_RS15760)) or WP_005014791.1 or (ACIRA0001_RS07780 or WP_005017563.1 or ACIRA0001_RS15760 or WP_005024829.1 or ACIRA0001_RS13040).
- ATP + Coenzyme A + tetradecanoate (n-C14:0) -> AMP + Diphosphate + Tetradecanoyl-CoA (n-C14:0CoA) in the cytosol. Fatty-Acid- Coenzyme A Ligase (Tetradecanoate) (EC 6.2.1.3), encoded by WP_005019588.1 or ACIRA0001_RS13065 or ACIRA0001_RS14440 or ACIRA0001_RS14705 or ACIRA0001_RS15625 or WP_005017575.1 or DOM24_RS00670 or ACIRA0001_RS03525 or ACIRA0001_RS09360.
- ATP + Coenzyme A + Hexadecanoate (n-C16:0) -> AMP + Palmitoyl-CoA (n-C16:0CoA) + Diphosphate in the cytosol. C160 Fatty Acid Activation (EC 6.2.1.3), encoded by ACIRA0001_RS09360 or ACIRA0001_RS03525 or ACIRA0001_RS14705 or ACIRA0001_RS14440 or WP_005019588.1 or ACIRA0001_RS13065 or DOM24_RS00670 or WP_005017575.1 or ACIRA0001_RS15625.
- ATP + Coenzyme A + Hexadecenoate (n-C16:1) <-> AMP + Hexadecenoyl-CoA (n-C16:1CoA) + Diphosphate in the cytosol. Fatty-Acid- Coenzyme A Ligase (Hexadecenoate), encoded by ACIRA0001_RS03525 or ACIRA0001_RS09360 or DOM24_RS00670 or WP_005017575.1 or ACIRA0001_RS15625 or ACIRA0001_RS14705 or ACIRA0001_RS14440 or WP_005019588.1 or ACIRA0001_RS13065.
- ATP + Coenzyme A + octadecanoate (n-C18:0) -> AMP + Diphosphate + Stearoyl-CoA (n-C18:0CoA) in the cytosol. C180 Fatty Acid Activation (EC 6.2.1.3), encoded by ACIRA0001_RS14440 or ACIRA0001_RS14705 or WP_005019588.1 or ACIRA0001_RS13065 or WP_005017575.1 or DOM24_RS00670 or ACIRA0001_RS15625 or ACIRA0001_RS03525 or ACIRA0001_RS09360.
- ATP + Coenzyme A + octadecenoate (n-C18:1) -> AMP + Octadecenoyl-CoA (n-C18:1CoA) + Diphosphate in the cytosol. C181 Fatty Acid Activation (EC 6.2.1.3), encoded by ACIRA0001_RS15625 or DOM24_RS00670 or WP_005017575.1 or ACIRA0001_RS13065 or WP_005019588.1 or ACIRA0001_RS14705 or ACIRA0001_RS14440 or ACIRA0001_RS09360 or ACIRA0001_RS03525.
- ATP + Coenzyme A + Fatty acid (Anteiso-C15:0) <-> fa4coa,Anteiso-C15:0 CoA Anteisopentadecanoyl-CoA + AMP + Diphosphate in the cytosol. fatty-acid--CoA ligase (ANTEISO15) (EC 6.2.1.3), encoded by ACIRA0001_RS15625 or DOM24_RS00670 or WP_005017575.1 or ACIRA0001_RS13065 or WP_005019588.1 or ACIRA0001_RS14705 or ACIRA0001_RS14440 or ACIRA0001_RS09360 or ACIRA0001_RS03525.
- ATP + Coenzyme A + Fatty acid (Anteiso-C17:0) <-> fa12coa,Anteiso-C17:0 CoA Anteisoheptadecanoyl-CoA + AMP + Diphosphate in the cytosol. fatty-acid--CoA ligase (ANTEISO17) (EC 6.2.1.3), encoded by ACIRA0001_RS09360 or ACIRA0001_RS03525 or DOM24_RS00670 or WP_005017575.1 or ACIRA0001_RS15625 or ACIRA0001_RS14440 or ACIRA0001_RS14705 or WP_005019588.1 or ACIRA0001_RS13065.
- ATP + Coenzyme A + Fatty acid (Iso-C14:0) <-> AMP + fa1coa,Iso-C14:0 CoA Isotetradecanoyl-CoA + Diphosphate in the cytosol. fatty-acid--CoA ligase (ISO14) (EC 6.2.1.3), encoded by WP_005019588.1 or ACIRA0001_RS13065 or ACIRA0001_RS14705 or ACIRA0001_RS14440 or ACIRA0001_RS15625 or WP_005017575.1 or DOM24_RS00670 or ACIRA0001_RS09360 or ACIRA0001_RS03525.
- ATP + Coenzyme A + Fatty acid (Iso-C15:0) <-> AMP + fa3coa,Iso-C15:0 CoA Isopentadecanoyl-CoA + Diphosphate in the cytosol. fatty-acid--CoA ligase (ISO15) (EC 6.2.1.3), encoded by WP_005017575.1 or DOM24_RS00670 or ACIRA0001_RS15625 or ACIRA0001_RS14705 or ACIRA0001_RS14440 or WP_005019588.1 or ACIRA0001_RS13065 or ACIRA0001_RS03525 or ACIRA0001_RS09360.
- ATP + Coenzyme A + Fatty acid (iso-C16:0) <-> AMP + fa6coa,Iso-C16:0 CoA Isohexadecanoyl-CoA + Diphosphate in the cytosol. fatty-acid--CoA ligase (ISO16) (EC 6.2.1.3), encoded by ACIRA0001_RS03525 or ACIRA0001_RS09360 or ACIRA0001_RS15625 or DOM24_RS00670 or WP_005017575.1 or WP_005019588.1 or ACIRA0001_RS13065 or ACIRA0001_RS14705 or ACIRA0001_RS14440.
- ATP + Coenzyme A + Fatty acid (Iso-C17:0) <-> AMP + fa11coa, Iso-C17:0 CoA Isoheptadecanoyl-CoA + Diphosphate in the cytosol. fatty-acid--CoA ligase (ISO17) (EC 6.2.1.3), encoded by ACIRA0001_RS15625 or DOM24_RS00670 or WP_005017575.1 or ACIRA0001_RS13065 or WP_005019588.1 or ACIRA0001_RS14705 or ACIRA0001_RS14440 or ACIRA0001_RS03525 or ACIRA0001_RS09360.
- Acetoacetyl-CoA + proton + Nicotinamide adenine dinucleotide - reduced <-> (S)-3-hydroxybutanoyl-CoA(4-) + Nicotinamide adenine dinucleotide in the cytosol. 3-hydroxyacyl-CoA dehydrogenase (acetoacetyl-CoA) (EC 1.1.1.35), encoded by ((WP_005017563.1 or ACIRA0001_RS07780 or ACIRA0001_RS15760 or ACIRA0001_RS13040 or WP_005024829.1) and ACIRA0001_RS07780) or (WP_005024829.1 or ACIRA0001_RS13040 or ACIRA0001_RS07780 or WP_005017563.1 or ACIRA0001_RS15760).
- (S)-3-hydroxybutanoyl-CoA(4-) <-> crotonoyl-CoA(4-) + Water in the cytosol. 3-hydroxyacyl-CoA dehydratase (3-hydroxybutanoyl-CoA) (EC 4.2.1.17), encoded by ACIRA0001_RS15760 or ACIRA0001_RS05215 or WP_005017565.1 or ACIRA0001_RS13440 or WP_005014338.1 or WP_005014270.1 or DOM24_RS02415 or ACIRA0001_RS13765 or WP_005016022.1.
- 3-Oxohexanoyl-CoA + proton + Nicotinamide adenine dinucleotide - reduced <-> (S)-3-Hydroxyhexanoyl-CoA + Nicotinamide adenine dinucleotide in the cytosol. 3-hydroxyacyl-CoA dehydrogenase (3-oxohexanoyl-CoA) (EC 1.1.1.35), encoded by ((ACIRA0001_RS07780 or WP_005017563.1 or ACIRA0001_RS15760 or ACIRA0001_RS13040 or WP_005024829.1) and ACIRA0001_RS07780) or (ACIRA0001_RS07780 or WP_005017563.1 or ACIRA0001_RS15760 or ACIRA0001_RS13040 or WP_005024829.1).
- 3-Oxooctanoyl-CoA + proton + Nicotinamide adenine dinucleotide - reduced <-> (S)-3-Hydroxyoctanoyl-CoA + Nicotinamide adenine dinucleotide in the cytosol. 3-hydroxyacyl-CoA dehydrogenase (3-oxooctanoyl-CoA) (EC 1.1.1.35), encoded by (ACIRA0001_RS07780 and (ACIRA0001_RS07780 or WP_005017563.1 or ACIRA0001_RS15760 or ACIRA0001_RS13040 or WP_005024829.1)) or (WP_005024829.1 or ACIRA0001_RS13040 or WP_005017563.1 or ACIRA0001_RS15760 or ACIRA0001_RS07780).
- (S)-3-Hydroxyoctanoyl-CoA <-> Water + trans-Oct-2-enoyl-CoA in the cytosol. 3-hydroxyacyl-CoA dehydratase (3-hydroxyoctanoyl-CoA) (EC 4.2.1.17), encoded by WP_005014338.1 or ACIRA0001_RS13440 or DOM24_RS02415 or WP_005014270.1 or ACIRA0001_RS13765 or WP_005016022.1 or ACIRA0001_RS15760 or ACIRA0001_RS05215 or WP_005017565.1.
- proton + Nicotinamide adenine dinucleotide - reduced + trans-Oct-2-enoyl-CoA -> Nicotinamide adenine dinucleotide + Octanoyl-CoA (n-C8:0CoA) in the cytosol. acyl-CoA dehydrogenase (octanoyl-CoA), reversed (EC 1.3.8.7, 1.3.8.8), encoded by ACIRA0001_RS14700 or ACIRA0001_RS13150 or ACIRA0001_RS05015 or ACIRA0001_RS09355 or ACIRA0001_RS03455 or ACIRA0001_RS08555.
- 3-Oxodecanoyl-CoA + proton + Nicotinamide adenine dinucleotide - reduced <-> (S)-3-Hydroxydecanoyl-CoA + Nicotinamide adenine dinucleotide in the cytosol. 3-hydroxyacyl-CoA dehydrogenase (3-oxodecanoyl-CoA) (EC 1.1.1.35), encoded by ((ACIRA0001_RS13040 or WP_005024829.1 or WP_005017563.1 or ACIRA0001_RS15760 or ACIRA0001_RS07780) and ACIRA0001_RS07780) or (ACIRA0001_RS07780 or WP_005017563.1 or ACIRA0001_RS15760 or WP_005024829.1 or ACIRA0001_RS13040).
- (S)-3-Hydroxydecanoyl-CoA <-> trans-Dec-2-enoyl-CoA + Water in the cytosol. 3-hydroxyacyl-CoA dehydratase (3-hydroxydecanoyl-CoA) (EC 4.2.1.17), encoded by WP_005014338.1 or ACIRA0001_RS13440 or ACIRA0001_RS13765 or WP_005014270.1 or DOM24_RS02415 or WP_005016022.1 or ACIRA0001_RS15760 or WP_005017565.1 or ACIRA0001_RS05215.
- trans-Dec-2-enoyl-CoA + proton + Nicotinamide adenine dinucleotide - reduced -> Decanoyl-CoA (n-C10:0CoA) + Nicotinamide adenine dinucleotide in the cytosol. acyl-CoA dehydrogenase (decanoyl-CoA), reversed (EC 1.3.8.7, 1.3.8.8), encoded by ACIRA0001_RS09355 or ACIRA0001_RS05015 or ACIRA0001_RS13150 or ACIRA0001_RS03455 or ACIRA0001_RS08555 or ACIRA0001_RS14700.
- 3-Oxododecanoyl-CoA + proton + Nicotinamide adenine dinucleotide - reduced <-> (S)-3-Hydroxydodecanoyl-CoA + Nicotinamide adenine dinucleotide in the cytosol. 3-hydroxyacyl-CoA dehydrogenase (3-oxododecanoyl-CoA) (EC 1.1.1.35), encoded by ((ACIRA0001_RS13040 or WP_005024829.1 or ACIRA0001_RS07780 or WP_005017563.1 or ACIRA0001_RS15760) and ACIRA0001_RS07780) or (WP_005024829.1 or ACIRA0001_RS13040 or WP_005017563.1 or ACIRA0001_RS07780 or ACIRA0001_RS15760).
- (S)-3-Hydroxydodecanoyl-CoA <-> trans-Dodec-2-enoyl-CoA + Water in the cytosol. 3-hydroxyacyl-CoA dehydratase (3-hydroxydodecanoyl-CoA) (EC 4.2.1.17), encoded by WP_005016022.1 or WP_005014270.1 or DOM24_RS02415 or ACIRA0001_RS13765 or ACIRA0001_RS13440 or WP_005014338.1 or ACIRA0001_RS05215 or WP_005017565.1 or ACIRA0001_RS15760.
- trans-Dodec-2-enoyl-CoA + proton + Nicotinamide adenine dinucleotide - reduced -> Dodecanoyl-CoA (n-C12:0CoA) + Nicotinamide adenine dinucleotide in the cytosol. acyl-CoA dehydrogenase (dodecanoyl-CoA), reversed (EC 1.3.8.7, 1.3.8.8), encoded by ACIRA0001_RS14700 or ACIRA0001_RS08555 or ACIRA0001_RS05015 or ACIRA0001_RS13150 or ACIRA0001_RS09355 or ACIRA0001_RS03455.
- 3-Oxotetradecanoyl-CoA + proton + Nicotinamide adenine dinucleotide - reduced <-> (S)-3-Hydroxytetradecanoyl-CoA + Nicotinamide adenine dinucleotide in the cytosol. 3-hydroxyacyl-CoA dehydrogenase (3-oxotetradecanoyl-CoA) (EC 1.1.1.35), encoded by (ACIRA0001_RS07780 and (WP_005024829.1 or ACIRA0001_RS13040 or ACIRA0001_RS07780 or WP_005017563.1 or ACIRA0001_RS15760)) or (WP_005024829.1 or ACIRA0001_RS13040 or WP_005017563.1 or ACIRA0001_RS15760 or ACIRA0001_RS07780).
- (S)-3-Hydroxytetradecanoyl-CoA <-> Water + trans-Tetradec-2-enoyl-CoA in the cytosol. 3-hydroxyacyl-CoA dehydratase (3-hydroxytetradecanoyl-CoA) (EC 4.2.1.17), encoded by DOM24_RS02415 or WP_005014270.1 or ACIRA0001_RS13765 or WP_005014338.1 or ACIRA0001_RS13440 or WP_005016022.1 or ACIRA0001_RS15760 or ACIRA0001_RS05215 or WP_005017565.1.
- proton + Nicotinamide adenine dinucleotide - reduced + trans-Tetradec-2-enoyl-CoA -> Nicotinamide adenine dinucleotide + Tetradecanoyl-CoA (n-C14:0CoA) in the cytosol. acyl-CoA dehydrogenase (tetradecanoyl-CoA), reversed (EC 1.3.8.7, 1.3.8.8), encoded by ACIRA0001_RS03455 or ACIRA0001_RS05015 or ACIRA0001_RS13150 or ACIRA0001_RS09355 or ACIRA0001_RS08555 or ACIRA0001_RS14700.
- 3-oxopalmitoyl-CoA(4-) + proton + Nicotinamide adenine dinucleotide - reduced <-> (S)-3-Hydroxyhexadecanoyl-CoA + Nicotinamide adenine dinucleotide in the cytosol. 3-hydroxyacyl-CoA dehydrogenase (3-oxohexadecanoyl-CoA) (EC 1.1.1.35), encoded by ((ACIRA0001_RS15760 or WP_005017563.1 or ACIRA0001_RS07780 or WP_005024829.1 or ACIRA0001_RS13040) and ACIRA0001_RS07780) or (ACIRA0001_RS13040 or WP_005024829.1 or WP_005017563.1 or ACIRA0001_RS15760 or ACIRA0001_RS07780).
- (S)-3-Hydroxyhexadecanoyl-CoA <-> Water + trans-Hexadec-2-enoyl-CoA in the cytosol. 3-hydroxyacyl-CoA dehydratase (3-hydroxyhexadecanoyl-CoA) (EC 4.2.1.17), encoded by WP_005016022.1 or ACIRA0001_RS13440 or WP_005014338.1 or ACIRA0001_RS13765 or DOM24_RS02415 or WP_005014270.1 or WP_005017565.1 or ACIRA0001_RS05215 or ACIRA0001_RS15760.
- proton + trans-Hexadec-2-enoyl-CoA + Nicotinamide adenine dinucleotide - reduced -> Nicotinamide adenine dinucleotide + Palmitoyl-CoA (n-C16:0CoA) in the cytosol. acyl-CoA dehydrogenase (hexadecanoyl-CoA), irreversible (EC 1.3.8.7, 1.3.8.8), encoded by ACIRA0001_RS14700 or ACIRA0001_RS08555 or ACIRA0001_RS03455 or ACIRA0001_RS13150 or ACIRA0001_RS05015 or ACIRA0001_RS09355.
- (3S)-3-Hydroxyadipyl-CoA + Nicotinamide adenine dinucleotide -> proton + Nicotinamide adenine dinucleotide - reduced + 3-Oxoadipyl-CoA in the cytosol. 3-hydroxyadipyl-CoA dehydrogenase (NADH) (EC 1.1.1.35), encoded by (ACIRA0001_RS07780 and (ACIRA0001_RS13040 or WP_005024829.1 or ACIRA0001_RS07780 or WP_005017563.1 or ACIRA0001_RS15760)) or (ACIRA0001_RS15760 or WP_005017563.1 or ACIRA0001_RS07780 or WP_005024829.1 or ACIRA0001_RS13040).
- docosanoylcoa + Water <-> Coenzyme A + Behenic acid + proton in the cytosol. Palmitoyl Coenzyme A Hydrolase, encoded by ACIRA0001_RS01355 or WP_004682262.1 or WP_005018599.1 or ACIRA0001_RS02395.
- Water + tetracosanoyl-CoA (n-C24:0CoA) <-> Coenzyme A + proton + lignocerate in the cytosol. Palmitoyl Coenzyme A Hydrolase (EC 3.1.2.2), encoded by ACIRA0001_RS02395 or WP_005018599.1 or ACIRA0001_RS01355 or WP_004682262.1.
- Water + nervonyl coenzyme A <-> Coenzyme A + proton + nervonate in the cytosol. RE3237, encoded by WP_005018599.1 or WP_004682262.1 or ACIRA0001_RS01355 or ACIRA0001_RS02395.
- 11-cis-eicosenoyl-CoA + Water <-> Eicosenoic acid + Coenzyme A + proton in the cytosol. RE3238, encoded by WP_005018599.1 or WP_004682262.1 or ACIRA0001_RS01355 or ACIRA0001_RS02395.
- cis-13-docosenoyl-CoA + Water <-> Coenzyme A + docosenoic acid (C22:1) + proton in the cytosol. RE3239, encoded by ACIRA0001_RS02395 or WP_004682262.1 or ACIRA0001_RS01355 or WP_005018599.1.

Subsystem: Fatty acid synthesis